Cardiolipin Biosynthesis CL(11:0/13:0/15:0/25:0) (SMP0257939)

Organism: Mus musculus
Category: Metabolite Pathway / Metabolic

Description
Cardiolipin (CL) is an important component of the inner mitochondrial membrane where it constitutes about 20% of the total lipid composition. It is essential for the optimal function of numerous enzymes that are involved in mitochondrial energy metabolism (Wikipedia). Cardiolipin biosynthesis occurs mainly in the mitochondria, but there also exists an alternative synthesis route for CDP-diacylglycerol that takes place in the endoplasmic reticulum. This second route may supplement this pathway. All membrane-localized enzymes are coloured dark green in the image. First, dihydroxyacetone phosphate (or glycerone phosphate) from glycolysis is used by the cytosolic enzyme glycerol-3-phosphate dehydrogenase [NAD(+)] to synthesize sn-glycerol 3-phosphate. Second, the mitochondrial outer membrane enzyme glycerol-3-phosphate acyltransferase esterifies an acyl-group to the sn-1 position of sn-glycerol 3-phosphate to form 1-acyl-sn-glycerol 3-phosphate (lysophosphatidic acid or LPA). Third, the enzyme 1-acyl-sn-glycerol-3-phosphate acyltransferase converts LPA into phosphatidic acid (PA or 1,2-diacyl-sn-glycerol 3-phosphate) by esterifying an acyl-group to the sn-2 position of the glycerol backbone. PA is then transferred to the inner mitochondrial membrane to continue cardiolipin synthesis. Fourth, magnesium-dependent phosphatidate cytidylyltransferase catalyzes the conversion of PA into CDP-diacylglycerol. Fifth, CDP-diacylglycerol--glycerol-3-phosphate 3-phosphatidyltransferase synthesizes phosphatidylglycerophosphate (PGP). Sixth, phosphatidylglycerophosphatase and protein-tyrosine phosphatase dephosphorylates PGP to form phosphatidylglycerol (PG). Last, cardiolipin synthase catalyzes the synthesis of cardiolipin by transferring a phosphatidyl group from a second CDP-diacylglycerol to PG. It requires a divalent metal cation cofactor.

References
PMID 3027100, PMID 3755721, PMID 3015943, PMID 1721057, PMID 16682971, PMID 16141072